# Toluene degradation - Pseudomonas sp. JY-Q
KEGG pathway psjy00623
Organism: Pseudomonas sp. JY-Q (Prokaryotes > Bacteria > other Gammaproteobacteria > Pseudomonas)
Projected from a reference pathway through KEGG orthologs, so not all of it need apply to this organism.
Class: Metabolism > Xenobiotics biodegradation and metabolism

## Reactions
* 4-Methylcatechol => 3-Methyl-cis,cis-hexadienedioate. 4-Methylcatechol + Oxygen <=> 3-Methyl-cis,cis-hexadienedioate (R05299, EC 1.13.11.1). Catalysed by catechol 1,2-dioxygenase: AA098_13790, AA098_17075.
* 3-Methyl-cis,cis-hexadienedioate => 4-Methylmuconolactone. 4-Methylmuconolactone <=> 3-Methyl-cis,cis-hexadienedioate (R05300, EC 5.5.1.1). Catalysed by muconate cycloisomerase: AA098_17085.
* 3-Methyl-cis,cis-hexadienedioate <=> 3-Methylmuconolactone (R09229, EC 5.5.1.1). Catalysed by muconate cycloisomerase: AA098_17085.
* 2-Chloro-5-methylmaleylacetate => 5-Methylmaleylacetate. 2-Chloro-5-methylmaleylacetate + NADH + H+ <=> 5-Methylmaleylacetate + NAD+ + Hydrochloric acid (R09223, EC 1.3.1.32). Catalysed by maleylacetate reductase: AA098_18100.
* 5-Methylmaleylacetate => 2-Methyl-3-oxoadipate. 5-Methylmaleylacetate + NADH + H+ <=> 2-Methyl-3-oxoadipate + NAD+ (R09224, EC 1.3.1.32). Catalysed by maleylacetate reductase: AA098_18100.
